One subsystem of Model Exported from COBRA Toolbox (Porthmeus/MeMoMe), a genome-scale metabolic model of an organism or community that the file does not name: 9 reactions.

1. hydrogen:cytochrome b reductase
   H2 [periplasm] + cytochrome-bd-ox [compartment i] → 2 H+ [periplasm] + cytochrome-bd-red [compartment i]
   Note: Half reaction: RXN0-5256

2. cytochrome-bd reductase (menaquinol: 2 protons)
   Menaquinol 8 [compartment i] + cytochrome-bd-ox [compartment i] ⇌ 2 H+ [cytosol] + Menaquinone 8 [compartment i] + cytochrome-bd-red [compartment i]
   Note: Half reaction: RXN0-5256

3. hydrogen:NADP+ oxidoreductase, EC 1.12.1.3
   NADP + H2 → NADPH + H+  (cytosol) Closed in the default model.

4. Hydrogen:NAD+ oxidoreductase, EC 1.12.1.2, 1.12.1.5
   NAD + H2 → NADH + H+  (cytosol)
   Note: KC added; hypothesis testing Closed in the default model.

5. FNOR2, EC 1.18.1.2
   NADP + H+ + 2 Reducedferredoxin → NADPH + 2 Oxidizedferredoxin  (cytosol) Closed in the default model.

6. hydrogen:NAD+, ferredoxin oxidoreductase, EC 1.12.1.4
   NAD + 2 Oxidizedferredoxin + 2 H2 → NADH + 3 H+ + 2 Reducedferredoxin  (cytosol)
   Note: KC added; hypothesis testing Closed in the default model.

7. Ferredoxin:NAD oxidoreductase, EC 1.18.1.3
   NAD + H+ + 2 Reducedferredoxin → NADH + 2 Oxidizedferredoxin  (cytosol)
   Note: KC added; hypothesis testing Closed in the default model.

8. hydrogen:NADP+, ferredoxin oxidoreductase, EC 1.12.1.4
   NADP + 2 Oxidizedferredoxin + 2 H2 → NADPH + 3 H+ + 2 Reducedferredoxin  (cytosol)
   Note: KC added; hypothesis testing Closed in the default model.

9. Electron Bifurcating ferredoxin:NADH:NADP
   NADH + 2 NADP + H+ + 2 Reducedferredoxin → NAD + 2 NADPH + 2 Oxidizedferredoxin  (cytosol) Closed in the default model.

Subsystem: (04) ETC- hydrogenase (Hup)